C_beijerinckii_791 (DriesClose/Validation-PaRMMoSaHN): acetylene degradation
Organism: an organism or community that the file does not name
22 reactions and 15 genes.

1. ATP:acetate phosphotransferase, EC 2.7.2.1
   ATP + Acetate <=> ADP + Acetylphosphate  (cytosol)
   Genes: HFBJIN_06555
   KEGG R00315; MetaNetX MNXR95269

2. acetyl-CoA:phosphate acetyltransferase, EC 2.3.1.8
   Phosphate + Acetyl-CoA <=> CoA + Acetylphosphate  (cytosol)
   Genes: HFBJIN_06550
   KEGG R00230; MetaNetX MNXR103319

3. Ethanol:NAD+ oxidoreductase, EC 1.1.1.1
   NAD + Ethanol <=> H+ + NADH + Acetaldehyde  (cytosol)
   Genes: HFBJIN_01535 or HFBJIN_08115
   KEGG R00754; MetaNetX MNXR95725

4. acetaldehyde:NAD+ oxidoreductase (CoA-acetylating), EC 1.2.1.10
   NAD + CoA + Acetaldehyde <=> H+ + NADH + Acetyl-CoA  (cytosol)
   Genes: HFBJIN_19615
   KEGG R00228; MetaNetX MNXR95210

5. Glycerol:NAD+ oxidoreductase, EC 1.1.1.1
   NAD + Glycerol <=> H+ + NADH + D-Glyceraldehyde  (cytosol)
   Genes: HFBJIN_01535 or HFBJIN_08115 or HFBJIN_18060 or HFBJIN_19080
   KEGG R01036; MetaNetX MNXR95709

6. butanal:NAD+ oxidoreductase (CoA-acylating), EC 1.2.1.57
   NAD + CoA + Butanal <=> H+ + NADH + Butyryl-CoA  (cytosol)
   Genes: HFBJIN_01535 or HFBJIN_19615
   KEGG R01172; MetaNetX MNXR96320

7. Retinol:NAD+ oxidoreductase, EC 1.1.1.1
   NAD + Retinol <=> H+ + NADH + Retinal  (cytosol)
   Genes: HFBJIN_01535 or HFBJIN_08115 or HFBJIN_17920
   KEGG R02124; MetaNetX MNXR103439

8. Propane-1,3-diol:NAD+ 1-oxidoreductase, EC 1.1.1.1
   H+ + NADH + Propanal <=> NAD + Optal  (cytosol)
   Genes: HFBJIN_01535 or HFBJIN_08115 or HFBJIN_08875 or HFBJIN_10030 or HFBJIN_11365 or HFBJIN_12605 or HFBJIN_22385 or HFBJIN_23140
   KEGG R02377; MetaNetX MNXR95727

9. Phenylethylalcohol:NAD+ oxidoreductase, EC 1.1.1.1
   NAD + 2-phenylethanol <=> H+ + NADH + alpha-Tolualdehyde  (cytosol)
   Genes: HFBJIN_01535 or HFBJIN_08115
   KEGG R02611; MetaNetX MNXR95722

10. 4-Hydroxyphenylethanol:NAD+ oxidoreductase, EC 1.1.1.1
   NAD + Tyrosol <=> H+ + NADH + 4-Hydroxyphenylacetaldehyde  (cytosol)
   Genes: HFBJIN_01535 or HFBJIN_08115
   KEGG R04304; MetaNetX MNXR108795

11. rxn03282, EC 1.1.1.1
   NAD + 5beta-Cholestane-3alpha,7alpha,26-triol <=> H+ + NADH + 3alpha,7alpha-Dihydroxy-5beta-cholestan-26-al  (cytosol)
   Genes: HFBJIN_01535 or HFBJIN_08115
   KEGG R04805; MetaNetX MNXR109129

12. 3,4-Dihydroxyphenylethyleneglycol:NAD+ oxidoreductase, EC 1.1.1.1
   NAD + 3,4-Dihydroxyphenylethyleneglycol <=> H+ + NADH + 3,4-Dihydroxymandelaldehyde  (cytosol)
   Genes: HFBJIN_01535 or HFBJIN_08115
   KEGG R04880; MetaNetX MNXR94833

13. acetaldehyde hydro-lyase, EC 4.2.1.112
   H2O + Ethyne => Acetaldehyde  (cytosol)
   Genes: HFBJIN_19450
   KEGG R05380; MetaNetX MNXR109529

14. 3-Methylbutanol:NAD(P) oxidoreductase, EC 1.1.1.1
   NAD + Isoamyl alcohol <=> H+ + NADH + 3-Methylbutanal  (cytosol)
   Genes: HFBJIN_01535 or HFBJIN_08115
   MetaNetX MNXR95720

15. 1-hydroxymethylnaphthalene:NAD+ oxidoreductase, EC 1.1.1.1
   NAD + 1-Naphthalenemethanol <=> H+ + NADH + 1-Naphthaldehyde  (cytosol)
   Genes: HFBJIN_01535 or HFBJIN_08115
   KEGG R06917; MetaNetX MNXR110642

16. (2-naphthyl)methanol:NAD+ oxidoreductase, EC 1.1.1.1
   NAD + (2-Naphthyl)methanol <=> H+ + NADH + 2-Naphthaldehyde  (cytosol)
   Genes: HFBJIN_01535 or HFBJIN_08115
   KEGG R06927; MetaNetX MNXR110652

17. Trichloroethanol:NAD+ oxidoreductase, EC 1.1.1.1
   H+ + NADH + Chloral hydrate => H2O + NAD + Trichloroethanol  (cytosol)
   Genes: HFBJIN_01535 or HFBJIN_08115
   KEGG R07105; MetaNetX MNXR110813

18. alcophosphamide:NAD+ oxidoreductase, EC 1.1.1.1
   H+ + NADH + Aldophosphamide <=> NAD + Alcophosphamide  (cytosol)
   Genes: HFBJIN_01535 or HFBJIN_08115
   KEGG R08281; MetaNetX MNXR111836

19. 2-phenyl-1,3-propanediol monocarbamate:NAD+ oxidoreductase, EC 1.1.1.1
   NAD + 2-Phenyl-1,3-propanediol monocarbamate <=> H+ + NADH + 3-Carbamoyl-2-phenylpropionaldehyde  (cytosol)
   Genes: HFBJIN_01535 or HFBJIN_08115
   KEGG R08306; MetaNetX MNXR111858

20. 4-hydroxy-5-phenyltetrahydro-1,3-oxazin-2-one:NAD+ oxidoreductase, EC 1.1.1.1
   NAD + 4-Hydroxy-5-phenyltetrahydro-1,3-oxazin-2-one <=> H+ + NADH + 5-Phenyl-1,3-oxazinane-2,4-dione  (cytosol)
   Genes: HFBJIN_01535 or HFBJIN_08115
   KEGG R08310; MetaNetX MNXR111862

21. trans-3-Chloro-2-propene-1-ol:NAD+ oxidoreductase, EC 1.1.1.1
   NAD + trans-3-Chloro-2-propene-1-ol <=> H+ + NADH + 3-Chloroallyl aldehyde  (cytosol)
   Genes: HFBJIN_01535 or HFBJIN_08115
   KEGG R05233; MetaNetX MNXR109409

22. cis-3-Chloro-2-propene-1-ol:NAD+ oxidoreductase, EC 1.1.1.1
   NAD + cis-3-Chloro-2-propene-1-ol <=> H+ + NADH + cis-3-Chloroallyl aldehyde  (cytosol)
   Genes: HFBJIN_01535 or HFBJIN_08115
   KEGG R05234; MetaNetX MNXR109410

Genes: HFBJIN_19615, HFBJIN_06550, HFBJIN_06555, HFBJIN_01535, HFBJIN_08115, HFBJIN_18060, HFBJIN_19080, HFBJIN_17920, HFBJIN_08875, HFBJIN_10030, HFBJIN_11365, HFBJIN_12605, HFBJIN_22385, HFBJIN_23140, HFBJIN_19450